One subsystem of AGORA2 Escherichia coli KTE147, a genome-scale metabolic model of Escherichia coli KTE147, version 2.01: 31 reactions and 44 genes.

1. 5-dehydro-D-gluconate reductase, EC 1.1.1.69
   5-Dehydro-D-gluconate + proton + Nicotinamide adenine dinucleotide phosphate - reduced <-> D-gluconate + Nicotinamide adenine dinucleotide phosphate  (cytosol)
   Genes: A313_RS07895 or WP_000998695.1

2. Gluconate dehydratase, EC 4.2.1.39
   D-gluconate -> 2-Dehydro-3-deoxy-D-gluconate + Water  (cytosol)
   Genes: WP_001273737.1

3. gluconokinase, EC 2.7.1.12
   ATP + D-gluconate -> 6-Phospho-D-gluconate + ADP + proton  (cytosol)
   Genes: (A313_RS12115 or A313_RS07885 or WP_000108318.1) or (WP_000108318.1 or A313_RS12115 or A313_RS07885)

4. 6-phosphogluconate dehydratase, EC 4.2.1.12
   6-Phospho-D-gluconate -> 2-Dehydro-3-deoxy-D-gluconate 6-phosphate + Water  (cytosol)
   Genes: 1182726.3.680_2.peg

5. 2-dehydro-3-deoxy-phosphogluconate aldolase, EC 4.1.2.14
   2-Dehydro-3-deoxy-D-gluconate 6-phosphate -> Glyceraldehyde 3-phosphate + Pyruvate  (cytosol)

6. 2-Deoxy-D-ribose-5-phosphate acetaldehyde-lyase, EC 4.1.2.4
   2-deoxy-D-ribose 5-phosphate(2-) <-> Acetaldehyde + Glyceraldehyde 3-phosphate  (cytosol)
   Genes: A313_RS07175

7. Transaldolase, EC 2.2.1.2
   Glyceraldehyde 3-phosphate + Sedoheptulose 7-phosphate <-> D-Erythrose 4-phosphate + D-Fructose 6-phosphate  (cytosol)
   Genes: 1182726.3.1255_41.peg or 1182726.3.2793_41.peg or 1182726.3.3328_41.peg

8. Sedoheptulose 1,7-bisphosphate D-glyceraldehyde-3-phosphate-lyase, EC 4.1.2.13
   Sedoheptulose 1,7-bisphosphate <-> Dihydroxyacetone phosphate + D-Erythrose 4-phosphate  (cytosol)
   Genes: A313_RS14685 or A313_RS18510 or WP_000440775.1

9. Transketolase, EC 2.2.1.1
   D-Erythrose 4-phosphate + D-xylulose 5-phosphate(2-) <-> D-Fructose 6-phosphate + Glyceraldehyde 3-phosphate  (cytosol)
   Genes: 1182726.3.1256_42.peg or 1182726.3.1718_42.peg

10. D-xylulose-5-phosphate:thiamin diphosphate glycolaldehydetransferase
   proton + Thiamine diphosphate + D-xylulose 5-phosphate(2-) <-> alpha,beta-Dihydroxyethyl-ThDP + Glyceraldehyde 3-phosphate  (cytosol)
   Genes: WP_000006831.1

11. Transketolase, EC 2.2.1.1
   alpha-D-Ribose 5-phosphate + D-xylulose 5-phosphate(2-) <-> Glyceraldehyde 3-phosphate + Sedoheptulose 7-phosphate  (cytosol)
   Genes: 1182726.3.1256_42.peg or 1182726.3.1718_42.peg

12. ATPSedoheptulose 7-phosphate 1-phosphotransferase, EC 2.7.1.11
   ATP + Sedoheptulose 7-phosphate -> ADP + proton + Sedoheptulose 1,7-bisphosphate  (cytosol)
   Genes: A313_RS09655

13. Phosphogluconate Dehydrogenase, EC 1.1.1.351, 1.1.1.44
   6-Phospho-D-gluconate + Nicotinamide adenine dinucleotide phosphate -> Carbon dioxide + Nicotinamide adenine dinucleotide phosphate - reduced + D-ribulose 5-phosphate(2-)  (cytosol)
   Genes: 1182726.3.853_18.peg

14. Ribulose 5-Phosphate 3-Epimerase, EC 5.1.3.1
   D-ribulose 5-phosphate(2-) <-> D-xylulose 5-phosphate(2-)  (cytosol)
   Genes: A313_RS12360 or WP_000816280.1

15. Ribose-5-Phosphate Isomerase, EC 5.3.1.6
   alpha-D-Ribose 5-phosphate <-> D-ribulose 5-phosphate(2-)  (cytosol)
   Genes: 1182726.3.2943_40.peg

16. Deoxyribokinase, EC 2.7.1.15
   ATP + 2-deoxy-D-ribose -> 2-deoxy-D-ribose 5-phosphate(2-) + ADP + proton  (cytosol)
   Genes: WP_001361088.1 or WP_000196715.1 or A313_RS10445

17. 2-Deoxy-D-Ribose 1-Phosphate 1, 5-Phosphomutase Ec:5.4.2.7
   2-Deoxy-D-ribose 1-phosphate <-> 2-deoxy-D-ribose 5-phosphate(2-)  (cytosol)
   Genes: (A313_RS07165 or WP_000090642.1 or WP_001605040.1) or A313_RS08510

18. glucose 6-phosphate dehydrogenase
   D-Glucose 6-phosphate + Nicotinamide adenine dinucleotide phosphate -> 6-phospho-D-glucono-1,5-lactone + proton + Nicotinamide adenine dinucleotide phosphate - reduced  (cytosol)
   Genes: WP_000301727.1 or A313_RS19575

19. 6-Phosphogluconolactonase, EC 3.1.1.31
   6-phospho-D-glucono-1,5-lactone + Water -> 6-Phospho-D-gluconate + proton  (cytosol)
   Genes: 1182726.3.4066_32.peg

20. Glucose dehydrogenase (ubiquinone-8 as acceptor), periplasmatic
   D-glucose [periplasm] + Water [periplasm] + Ubiquinone-8 [cytosol] -> D-gluconate [periplasm] + proton [periplasm] + Ubiquinol-8 [cytosol]

21. beta-D-Glucose:quinone 1-oxoreductase (menaquinone)
   beta D-glucose + Menaquinone 8 <-> Gluconolactone + Menaquinol 8  (cytosol)
   Genes: 1182726.3.3451_17.peg

22. beta-D-Glucose:quinone 1-oxoreductase (ubiquinone), irreversible
   beta D-glucose + Ubiquinone-8 -> Gluconolactone + Ubiquinol-8  (cytosol)
   Genes: 1182726.3.3451_17.peg

23. ATP:Sedoheptulose 1-Phosphotransferase, EC 2.7.1.3
   Sedoheptulose + ATP <-> Sedoheptulose 1-phosphate + ADP + proton  (cytosol)
   Genes: A313_RS09365

24. L-idonate 5-dehydrogenase, EC 1.1.1.264
   5-Dehydro-D-gluconate + proton + Nicotinamide adenine dinucleotide - reduced <-> L-Idonate + Nicotinamide adenine dinucleotide  (cytosol)
   Genes: (WP_001197411.1 or A313_RS07890) or (A313_RS07890 or WP_001197411.1)

25. L-indonate 5-dehydrogenase (NADP), EC 1.1.1.264
   5-Dehydro-D-gluconate + proton + Nicotinamide adenine dinucleotide phosphate - reduced -> L-Idonate + Nicotinamide adenine dinucleotide phosphate  (cytosol)
   Genes: (A313_RS07890 or WP_001197411.1) or (A313_RS07890 or WP_001197411.1)

26. Phosphopentomutase, EC 5.4.2.-, 5.4.2.2, 5.4.2.7
   alpha-D-Ribose 1-phosphate <-> alpha-D-Ribose 5-phosphate  (cytosol)
   Genes: (WP_001605040.1 or WP_000090642.1 or A313_RS07165) or A313_RS08510

27. Phosphoribosylpyrophosphate Synthetase, EC 2.7.6.1
   ATP + alpha-D-Ribose 5-phosphate <-> AMP + proton + 5-Phospho-alpha-D-ribose 1-diphosphate  (cytosol)
   Genes: (WP_001298109.1 or A313_RS01145) or WP_000226799.1

28. Ribokinase, EC 2.7.1.15
   ATP + D-ribose -> ADP + proton + alpha-D-Ribose 5-phosphate  (cytosol)
   Genes: A313_RS10445 or WP_001361088.1 or WP_000196715.1

29. D-Ribulokinase, EC 2.7.1.47
   ATP + D-ribulose -> ADP + proton + D-ribulose 5-phosphate(2-)  (cytosol)
   Genes: (WP_000951838.1 or A313_RS06725) or (A313_RS18475 or WP_001195599.1)

30. L-ribulokinase (L-ribulose), EC 2.7.1.16
   ATP + L-Ribulose -> ADP + proton + L-Ribulose 5-phosphate  (cytosol)
   Genes: A313_RS06725 or WP_000951838.1

31. Xylulokinase, EC 2.7.1.17
   ATP + D-xylulose -> ADP + proton + D-xylulose 5-phosphate(2-)  (cytosol)
   Genes: A313_RS11460

Subsystem: Pentose phosphate pathway